AGORA 1.03 Halococcus morrhuae DSM1307: Glycerophospholipid metabolism
Organism: Halococcus morrhuae DSM1307
76 reactions and 17 genes.

reaction | equation | compartment | EC | gene rule | PMID
AHCYSNS: S-adenosylhomocysteine nucleosidase | S-Adenosyl-L-homocysteine + H2O -> Adenine + S-Ribosyl-L-homocysteine | cytosol | 3.2.2.9 | - | -
AIHPDCOATA: 14-methyl-hexa-decanoyl-ACP[acyl-carrier-protein] transferase | 14-methyl-hexa-decanoyl-ACP + CoA <-> acyl carrier protein + fa12coa,Anteiso-C17:0 CoA Anteisoheptadecanoyl-CoA | cytosol | - | unknown gene | -
2MBCOATA: 2-methylbutanoyl-CoA[acyl-carrier-protein] transferase | 2-methylbutanoyl-CoA(4-) + acyl carrier protein <-> 2-methylbutanoyl-ACP,2-methylbutyryl-ACP + CoA | cytosol | - | unknown gene | -
IHPDCOATA: 15-methyl-hexa-decanoyl-ACP[acyl-carrier-protein] transferase | 15-methyl-hexa-decanoyl-ACP + CoA <-> acyl carrier protein + fa11coa, Iso-C17:0 CoA Isoheptadecanoyl-CoA | cytosol | - | unknown gene | -
IVCOATA: 3-methylbutanoyl-CoA[acyl-carrier-protein] transferase | acyl carrier protein + Isovaleryl-CoA <-> 3-methylbutanoyl-ACP,isovaleryl-ACP + CoA | cytosol | - | unknown gene | -
TDCOATA: tetradecanoyl-ACP[acyl-carrier-protein] transferase | CoA + Myristoyl-ACP (n-C14:0ACP) <-> acyl carrier protein + Tetradecanoyl-CoA (n-C14:0CoA) | cytosol | - | unknown gene | -
ACOAAGPATI17: isoheptadecanoyl-1-acylglycerol-3-phosphate O-acyltransferase | 1-isoheptadecanoyl-sn-glycerol 3-phosphate (15-methyl-hexadecanoyl, iso-C17) + fa11coa, Iso-C17:0 CoA Isoheptadecanoyl-CoA -> CoA + 1,2-diisoheptadecanoyl-sn-glycerol 3-phosphate (15-methyl-hexadecanoyl, iso-C17) | cytosol | - | unknown gene | -
DASYNI17: isoheptadecanoyl-phosphatidate cytidylyltransferase | CTP + H+ + 1,2-diisoheptadecanoyl-sn-glycerol 3-phosphate (15-methyl-hexadecanoyl, iso-C17) -> CDP-1,2-diisoheptadecanoylglycerol (15-methyl-hexadecanoyl, iso-C17) + Diphosphate | cytosol | - | unknown gene | -
PGSAI17: isoheptadecanoyl-CDPdiacylglycerolsn-glycerol-3-phosphate 3-phosphatidyltransferase | CDP-1,2-diisoheptadecanoylglycerol (15-methyl-hexadecanoyl, iso-C17) + Glycerol 3-phosphate -> CMP + H+ + Phosphatidylglycerophosphate (15-methyl-hexadecanoyl, iso-C17) | cytosol | - | g.224181.CDS.1451 | -
PGPPI17: isoheptadecanoyl-Phosphatidylglycerophosphate phosphohydrolase | H2O + Phosphatidylglycerophosphate (15-methyl-hexadecanoyl, iso-C17) -> Phosphatidylglycerol (15-methyl-hexadecanoyl, iso-C17) + phosphate | cytosol | - | unknown gene | -
CLPNSI17: isoheptadecanoyl-cardiolipin synthase | 2 Phosphatidylglycerol (15-methyl-hexadecanoyl, iso-C17) <-> cardiolipin (15-methyl-hexadecanoyl, iso-C17) + Glycerol | cytosol | - | unknown gene | -
CLPNS180: stearoyl-cardiolipin synthase | 2 Phosphatidylglycerol (dioctadecanoyl, n-C18:0) <-> cardiolipin (tetraoctadecanoyl, n-C18:0) + Glycerol | cytosol | - | unknown gene | -
CLPNSAI17: anteisoheptadecanoyl-cardiolipin synthase | 2 Phosphatidylglycerol (14-methyl-hexadecanoyl, anteiso-C17) <-> cardiolipin (14-methyl-hexadecanoyl, anteiso-C17) + Glycerol | cytosol | - | unknown gene | -
GLYCDx: Glycerol dehydrogenase | Glycerol + NAD+ -> glycerone + H+ + NADH | cytosol | 1.1.1.6 | (g.224181.CDS.2349 or g.224181.CDS.750 or g.224181.CDS.2779) or (g.224181.CDS.2349 or g.224181.CDS.2779 or g.224181.CDS.750) | -
GLYK: Glycerol Kinase | ATP + Glycerol -> ADP + Glycerol 3-phosphate + H+ | cytosol | 2.7.1.30 | g.224181.CDS.1851 | -
G3PAT180: glycerol-3-phosphate acyltransferase (C18:0) | Glycerol 3-phosphate + Octadecanoyl-ACP (n-C18:0ACP) -> 1-octadecanoyl-sn-glycerol 3-phosphate + acyl carrier protein | cytosol | 2.3.1.15 | - | -
AGPAT180: 1-octadecanoyl-sn-glycerol 3-phosphate O-acyltransferase (n-C18:0) | 1-octadecanoyl-sn-glycerol 3-phosphate + Octadecanoyl-ACP (n-C18:0ACP) -> acyl carrier protein + 1,2-dioctadecanoyl-sn-glycerol 3-phosphate | cytosol | 2.3.1.51 | - | -
DASYN180: CDP-diacylglycerol synthetase (n-C18:0) | CTP + H+ + 1,2-dioctadecanoyl-sn-glycerol 3-phosphate -> CDP-1,2-dioctadecanoylglycerol + Diphosphate | cytosol | 2.7.7.41 | - | -
PGSA180: Phosphatidylglycerol synthase (n-C18:0) | CDP-1,2-dioctadecanoylglycerol + Glycerol 3-phosphate -> CMP + H+ + Phosphatidylglycerophosphate (dioctadecanoyl, n-C18:0) | cytosol | 2.7.8.5 | g.224181.CDS.1451 | -
PGPP180: phosphatidylglycerol phosphate phosphatase (n-C18:0) | H2O + Phosphatidylglycerophosphate (dioctadecanoyl, n-C18:0) -> Phosphatidylglycerol (dioctadecanoyl, n-C18:0) + phosphate | cytosol | 3.1.3.27 | - | -
PSSA180: Phosphatidylserine syntase (n-C18:0) | CDP-1,2-dioctadecanoylglycerol + L-serine -> CMP + H+ + phosphatidylserine (dioctadecanoyl, n-C18:0) | cytosol | 2.7.8.8 | g.224181.CDS.664 | -
PSD180: Phosphatidylserine decarboxylase (n-C18:0) | H+ + phosphatidylserine (dioctadecanoyl, n-C18:0) -> CO2 + phosphatidylethanolamine (dioctadecanoyl, n-C18:0) | cytosol | 4.1.1.65 | g.224181.CDS.808 | -
G3PATAI17: anteisoheptadecanoyl-glycerol-3-phosphate O-acyltransferase | fa12coa,Anteiso-C17:0 CoA Anteisoheptadecanoyl-CoA + Glycerol 3-phosphate -> 1-anteisoheptadecanoyl-sn-glycerol 3-phosphate (14-methyl-hexadecanoyl, anteiso-C17) + CoA | cytosol | - | unknown gene | -
ACOAAGPATAI17: anteisoheptadecanoyl-1-acylglycerol-3-phosphate O-acyltransferase | 1-anteisoheptadecanoyl-sn-glycerol 3-phosphate (14-methyl-hexadecanoyl, anteiso-C17) + fa12coa,Anteiso-C17:0 CoA Anteisoheptadecanoyl-CoA -> CoA + 1,2-dianteisoheptadecanoyl-sn-glycerol 3-phosphate (14-methyl-hexadecanoyl, anteiso-C17) | cytosol | - | unknown gene | -
DASYNAI17: anteisoheptadecanoyl-phosphatidate cytidylyltransferase | CTP + H+ + 1,2-dianteisoheptadecanoyl-sn-glycerol 3-phosphate (14-methyl-hexadecanoyl, anteiso-C17) -> CDP-1,2-dianteisoheptadecanoylglycerol (14-methyl-hexadecanoyl, anteiso-C17) + Diphosphate | cytosol | - | unknown gene | -
PGSAAI17: anteisoheptadecanoyl-CDPdiacylglycerolsn-glycerol-3-phosphate 3-phosphatidyltransferase | CDP-1,2-dianteisoheptadecanoylglycerol (14-methyl-hexadecanoyl, anteiso-C17) + Glycerol 3-phosphate -> CMP + H+ + Phosphatidylglycerophosphate (14-methyl-hexadecanoyl, anteiso-C17) | cytosol | - | g.224181.CDS.1451 | -
PGPPAI17: anteisoheptadecanoyl-Phosphatidylglycerophosphate phosphohydrolase | H2O + Phosphatidylglycerophosphate (14-methyl-hexadecanoyl, anteiso-C17) -> Phosphatidylglycerol (14-methyl-hexadecanoyl, anteiso-C17) + phosphate | cytosol | - | unknown gene | -
PSSAAI17: anteisoheptadecanoyl-CDPdiacylglycerol-serine O-phosphatidyltransferase | CDP-1,2-dianteisoheptadecanoylglycerol (14-methyl-hexadecanoyl, anteiso-C17) + L-serine -> CMP + H+ + Phosphatidylserine (14-methyl-hexadecanoyl, anteiso-C17) | cytosol | - | g.224181.CDS.664 | -
PSDAI17: anteisoheptadecanoyl-phosphatidylserine decarboxylase | H+ + Phosphatidylserine (14-methyl-hexadecanoyl, anteiso-C17) -> CO2 + Phosphatidylethanolamine (14-methyl-hexadecanoyl, anteiso-C17) | cytosol | - | g.224181.CDS.808 | -
G3PATI17: isoheptadecanoyl-glycerol-3-phosphate O-acyltransferase | Glycerol 3-phosphate + fa11coa, Iso-C17:0 CoA Isoheptadecanoyl-CoA -> 1-isoheptadecanoyl-sn-glycerol 3-phosphate (15-methyl-hexadecanoyl, iso-C17) + CoA | cytosol | - | unknown gene | -
G3PD5: glycerol-3-phosphate dehydrogenase (ubiquinone-8) | Glycerol 3-phosphate + Ubiquinone-8 -> Dihydroxyacetone phosphate + Ubiquinol-8 | cytosol | - | g.224181.CDS.1662 and g.224181.CDS.1199 | -
ALKP: Alkaline Phosphatase | Dihydroxyacetone phosphate + H2O -> glycerone + phosphate | cytosol | 3.1.3, 3.1.3.1, 3.1.3.2 | g.224181.CDS.1215 or g.224181.CDS.2699 or g.224181.CDS.947 or g.224181.CDS.853 or g.224181.CDS.1507 | -
G3PD8: glycerol 3 phosphate dehydrogenase FAD | FAD + Glycerol 3-phosphate <-> Dihydroxyacetone phosphate + FADH2 | cytosol | - | g.224181.CDS.1662 or g.224181.CDS.1199 or g.224181.CDS.2597 | -
G3PD6: glycerol-3-phosphate dehydrogenase (menaquinone-8) | Glycerol 3-phosphate + Menaquinone 8 -> Dihydroxyacetone phosphate + Menaquinol 8 | cytosol | - | g.224181.CDS.1662 and g.224181.CDS.1199 | -
G3PD7: glycerol-3-phosphate dehydrogenase (demethylmenaquinone-8) | 2-Demethylmenaquinone 8 + Glycerol 3-phosphate -> 2-Demethylmenaquinol 8 + Dihydroxyacetone phosphate | cytosol | 1.1.99.5 | g.224181.CDS.1199 and g.224181.CDS.1662 | -
PGSA120: Phosphatidylglycerol synthase (n-C12:0) | CDP-1,2-didodecanoylglycerol + Glycerol 3-phosphate -> CMP + H+ + Phosphatidylglycerophosphate (didodecanoyl, n-C12:0) | cytosol | 2.7.8.5 | g.224181.CDS.1451 | -
PGSA140: Phosphatidylglycerol synthase (n-C14:0) | CDP-1,2-ditetradecanoylglycerol + Glycerol 3-phosphate -> CMP + H+ + Phosphatidylglycerophosphate (ditetradecanoyl, n-C14:0) | cytosol | - | g.224181.CDS.1451 | -
PGSA141: Phosphatidylglycerol synthase (n-C14:1) | CDP-1,2-ditetradec-7-enoylglycerol + Glycerol 3-phosphate -> CMP + H+ + Phosphatidylglycerophosphate (ditetradec-7-enoyl, n-C14:1) | cytosol | - | g.224181.CDS.1451 | -
PGSA160: Phosphatidylglycerol synthase (n-C16:0) | CDP-1,2-dihexadecanoylglycerol + Glycerol 3-phosphate -> CMP + H+ + Phosphatidylglycerophosphate (dihexadecanoyl, n-C16:0) | cytosol | 2.7.8.5 | g.224181.CDS.1451 | -
PGSA161: Phosphatidylglycerol synthase (n-C16:1) | CDP-1,2-dihexadec-9-enoylglycerol + Glycerol 3-phosphate -> CMP + H+ + Phosphatidylglycerophosphate (dihexadec-9-enoyl, n-C16:1) | cytosol | 2.7.8.5 | g.224181.CDS.1451 | -
PGSA181: Phosphatidylglycerol synthase (n-C18:1) | CDP-1,2-dioctadec-11-enoylglycerol + Glycerol 3-phosphate -> CMP + H+ + Phosphatidylglycerophosphate (dioctadec-11-enoyl, n-C18:1) | cytosol | 2.7.8.5 | g.224181.CDS.1451 | -
PGSAAI15: anteisopentadecanoyl-CDPdiacylglycerolsn-glycerol-3-phosphate 3-phosphatidyltransferase | CDP-1,2-dianteisopentadecanoylglycerol (12-methyl-tetradecanoyl, anteiso-C15) + Glycerol 3-phosphate -> CMP + H+ + Phosphatidylglycerophosphate (12-methyl-tetradecanoyl, anteiso-C15) | cytosol | - | g.224181.CDS.1451 | -
PGSAI14: isotetradecanoyl-CDPdiacylglycerolsn-glycerol-3-phosphate 3-phosphatidyltransferase | CDP-1,2-diisotetradecanoylglycerol (12-methyl-tridecanoyl, iso-C14) + Glycerol 3-phosphate -> CMP + H+ + Phosphatidylglycerophosphate (12-methyltridecanoyl, iso-C14) | cytosol | - | g.224181.CDS.1451 | -
PGSAI15: isopentadecanoyl-CDPdiacylglycerolsn-glycerol-3-phosphate 3-phosphatidyltransferase | CDP-1,2-diisopentadecanoylglycerol (13-methyl-tetradecanoyl, iso-C15) + Glycerol 3-phosphate -> CMP + H+ + Phosphatidylglycerophosphate (13-methyltetradecanoyl, iso-C15) | cytosol | - | g.224181.CDS.1451 | -
PGSAI16: isohexadecanoyl-CDPdiacylglycerolsn-glycerol-3-phosphate 3-phosphatidyltransferase | CDP-1,2-diisohexadecanoylglycerol (14-methyl-pentadecanoyl, iso-C16) + Glycerol 3-phosphate -> CMP + H+ + Phosphatidylglycerophosphate (14-methylpentadecanoyl, iso-C16) | cytosol | - | g.224181.CDS.1451 | -
PSSAI17: isoheptadecanoyl-CDPdiacylglycerol-serine O-phosphatidyltransferase | CDP-1,2-diisoheptadecanoylglycerol (15-methyl-hexadecanoyl, iso-C17) + L-serine -> CMP + H+ + Phosphatidylserine (15-methyl-hexadecanoyl, iso-C17) | cytosol | - | g.224181.CDS.664 | -
PSDI17: isoheptadecanoyl-phosphatidylserine decarboxylase | H+ + Phosphatidylserine (15-methyl-hexadecanoyl, iso-C17) -> CO2 + Phosphatidylethanolamine (15-methyl-hexadecanoyl, iso-C17) | cytosol | - | g.224181.CDS.808 | -
DASYN120: CDP-diacylglycerol synthetase (n-C12:0) | CTP + H+ + 1,2-didodecanoyl-sn-glycerol 3-phosphate -> CDP-1,2-didodecanoylglycerol + Diphosphate | cytosol | 2.7.7.41 | - | -
PSSA120: Phosphatidylserine syntase (n-C12:0) | CDP-1,2-didodecanoylglycerol + L-serine -> CMP + H+ + phosphatidylserine (didodecanoyl, n-C12:0) | cytosol | 2.7.8.8 | g.224181.CDS.664 | -
PSD120: Phosphatidylserine decarboxylase (n-C12:0) | H+ + phosphatidylserine (didodecanoyl, n-C12:0) -> CO2 + phosphatidylethanolamine (didodecanoyl, n-C12:0) | cytosol | 4.1.1.65 | g.224181.CDS.808 | -
DASYN140: CDP-diacylglycerol synthetase (n-C14:0) | CTP + H+ + 1,2-ditetradecanoyl-sn-glycerol 3-phosphate -> CDP-1,2-ditetradecanoylglycerol + Diphosphate | cytosol | 2.7.7.41 | - | -
PSSA140: Phosphatidylserine syntase (n-C14:0) | CDP-1,2-ditetradecanoylglycerol + L-serine -> CMP + H+ + phosphatidylserine (ditetradecanoyl, n-C14:0) | cytosol | - | g.224181.CDS.664 | -
PSD140: Phosphatidylserine decarboxylase (n-C14:0) | H+ + phosphatidylserine (ditetradecanoyl, n-C14:0) -> CO2 + phosphatidylethanolamine (ditetradecanoyl, n-C14:0) | cytosol | - | g.224181.CDS.808 | -
DASYN160: CDP-diacylglycerol synthetase (n-C16:0) | CTP + H+ + 1,2-dihexadecanoyl-sn-glycerol 3-phosphate -> CDP-1,2-dihexadecanoylglycerol + Diphosphate | cytosol | 2.7.7.41 | - | -
PSSA160: Phosphatidylserine syntase (n-C16:0) | CDP-1,2-dihexadecanoylglycerol + L-serine -> CMP + H+ + phosphatidylserine (dihexadecanoyl, n-C16:0) | cytosol | 2.7.8.8 | g.224181.CDS.664 | -
PSD160: Phosphatidylserine decarboxylase (n-C16:0) | H+ + phosphatidylserine (dihexadecanoyl, n-C16:0) -> CO2 + phosphatidylethanolamine (dihexadecanoyl, n-C16:0) | cytosol | 4.1.1.65 | g.224181.CDS.808 | -
DASYN181: CDP-diacylglycerol synthetase (n-C18:1) | CTP + H+ + 1,2-dioctadec-11-enoyl-sn-glycerol 3-phosphate -> CDP-1,2-dioctadec-11-enoylglycerol + Diphosphate | cytosol | 2.7.7.41 | - | -
PSSA181: Phosphatidylserine syntase (n-C18:1) | CDP-1,2-dioctadec-11-enoylglycerol + L-serine -> CMP + H+ + phosphatidylserine (dioctadec-11-enoyl, n-C18:1) | cytosol | 2.7.8.8 | g.224181.CDS.664 | -
PSD181: Phosphatidylserine decarboxylase (n-C18:1) | H+ + phosphatidylserine (dioctadec-11-enoyl, n-C18:1) -> CO2 + phosphatidylethanolamine (dioctadec-11-enoyl, n-C18:1) | cytosol | 4.1.1.65 | g.224181.CDS.808 | -
GPDDA1: Glycerophosphodiester Phosphodiesterase (Glycerophosphocholine) | sn-Glycero-3-phosphocholine + H2O -> Choline + Glycerol 3-phosphate + H+ | cytosol | 3.1.4.2, 3.1.4.46 | g.224181.CDS.1203 | -
CHOLK: Choline Kinase | ATP + Choline -> ADP + choline phosphate(1-) + H+ | cytosol | 2.7.1.32 | g.224181.CDS.2540 | -
GPDDA2: Glycerophosphodiester phosphodiesterase (Glycerophosphoethanolamine) | sn-Glycero-3-phosphoethanolamine + H2O -> Ethanolamine + Glycerol 3-phosphate + H+ | cytosol | 3.1.4.2, 3.1.4.46 | g.224181.CDS.1203 | -
GPDDA4: Glycerophosphodiester phosphodiesterase (Glycerophosphoglycerol) | Glycerophosphoglycerol + H2O -> Glycerol 3-phosphate + Glycerol + H+ | cytosol | 3.1.4.46 | g.224181.CDS.1203 | -
MALACPS: Malonyl-ACP synthase | Acetoacetyl-ACP + CO2 + CoA -> Acetyl-CoA + H+ + Malonyl-[acyl-carrier protein] | cytosol | - | unknown gene | -
PSSA141: Phosphatidylserine syntase (n-C14:1) | CDP-1,2-ditetradec-7-enoylglycerol + L-serine -> CMP + H+ + phosphatidylserine (ditetradec-7-enoyl, n-C14:1) | cytosol | - | g.224181.CDS.664 | -
PSD141: Phosphatidylserine decarboxylase (n-C14:1) | H+ + phosphatidylserine (ditetradec-7-enoyl, n-C14:1) -> CO2 + phosphatidylethanolamine (ditetradec-7-enoyl, n-C14:1) | cytosol | - | g.224181.CDS.808 | -
PSSA161: Phosphatidylserine syntase (n-C16:1) | CDP-1,2-dihexadec-9-enoylglycerol + L-serine -> CMP + H+ + phosphatidylserine (dihexadec-9-enoyl, n-C16:1) | cytosol | 2.7.8.8 | g.224181.CDS.664 | -
PSD161: Phosphatidylserine decarboxylase (n-C16:1) | H+ + phosphatidylserine (dihexadec-9-enoyl, n-C16:1) -> CO2 + phosphatidylethanolamine (dihexadec-9enoyl, n-C16:1) | cytosol | 4.1.1.65 | g.224181.CDS.808 | -
PSSAAI15: anteisopentadecanoyl-CDPdiacylglycerol-serine O-phosphatidyltransferase | CDP-1,2-dianteisopentadecanoylglycerol (12-methyl-tetradecanoyl, anteiso-C15) + L-serine -> CMP + H+ + Phosphatidylserine (12-methyl-tetradecanoyl, anteiso-C15) | cytosol | - | g.224181.CDS.664 | -
PSDAI15: anteisopentadecanoyl-phosphatidylserine decarboxylase | H+ + Phosphatidylserine (12-methyl-tetradecanoyl, anteiso-C15) -> CO2 + Phosphatidylethanolamine (12-methyl-tetradecanoyl, anteiso-C15) | cytosol | - | g.224181.CDS.808 | -
PSSAI14: isotetradecanoyl-CDPdiacylglycerol-serine O-phosphatidyltransferase | CDP-1,2-diisotetradecanoylglycerol (12-methyl-tridecanoyl, iso-C14) + L-serine -> CMP + H+ + Phosphatidylserine (12-methyl-tridecanoyl, iso-C14) | cytosol | - | g.224181.CDS.664 | -
PSDI14: isotetradecanoyl-phosphatidylserine decarboxylase | H+ + Phosphatidylserine (12-methyl-tridecanoyl, iso-C14) -> CO2 + Phosphatidylethanolamine (12-methyl-tridecanoyl, iso-C14) | cytosol | - | g.224181.CDS.808 | -
PSSAI15: isopentadecanoyl-CDPdiacylglycerol-serine O-phosphatidyltransferase | CDP-1,2-diisopentadecanoylglycerol (13-methyl-tetradecanoyl, iso-C15) + L-serine -> CMP + H+ + Phosphatidylserine (13-methyl-tetradecanoyl, iso-C15) | cytosol | - | g.224181.CDS.664 | -
PSDI15: isopentadecanoyl-phosphatidylserine decarboxylase | H+ + Phosphatidylserine (13-methyl-tetradecanoyl, iso-C15) -> CO2 + Phosphatidylethanolamine (13-methyl-tetradecanoyl, iso-C15) | cytosol | - | g.224181.CDS.808 | -
PSSAI16: isohexadecanoyl-CDPdiacylglycerol-serine O-phosphatidyltransferase | CDP-1,2-diisohexadecanoylglycerol (14-methyl-pentadecanoyl, iso-C16) + L-serine -> CMP + H+ + Phosphatidylserine (14-methyl-pentadecanoyl, iso-C16) | cytosol | - | g.224181.CDS.664 | -
PSDI16: isohexadecanoyl-phosphatidylserine decarboxylase | H+ + Phosphatidylserine (14-methyl-pentadecanoyl, iso-C16) -> CO2 + Phosphatidylethanolamine (14-methyl-pentadecanoyl, iso-C16) | cytosol | - | g.224181.CDS.808 | -